Pyruvate metabolism in an organism or community that the file does not name
Subsystem of CP012831 (sDiegoMart/coralme), a genome-scale metabolic model of an organism or community that the file does not name. It holds 5 reactions and 8 genes.
The model file names no subsystems; reactions are grouped by the subsystem or pathway that their identifiers have in BiGG, VMH, KEGG or MetaCyc, so a group may be only a fragment of its pathway.

reaction | equation | compartment | EC | gene rule | PMID
Acetyl-CoA synthetase | ATP + CoA + Acetate → AMP + Diphosphate + Acetyl-CoA | cytosol | 6.2.1.1, 6.2.1.16 | G_PA14_52800 [AO356_18695] or G_PA14_62630 [AO356_16045] or G_PA14_38690 [AO356_00425] or G_PA14_31500 [AO356_26340] | -
Phosphotransacetylase | Phosphate + Acetyl-CoA ⇌ CoA + Acetyl phosphate | cytosol | 2.3.1.8 | G_PA14_53480 [AO356_16680] | -
D-lactate dehydrogenase | NAD+ + D-Lactate ⇌ H+ + NADH + Pyruvate | cytosol | 1.1.1.28 | G_PA14_52270 [AO356_19040] | -
Oxaloacetate decarboxylase | H+ + Oxaloacetate → Pyruvate + CO2 | cytosol | 1.1.1.38, 1.1.1.40, 4.1.1.3 | G_PA14_64440 [AO356_01550] | -
2-alpha-Hydroxyethylthiamine diphosphate lipoamide | Lipoamide + Hydroxy ethyl Thiamin diphosphate → 3 H+ + Thiamine diphosphate + S-Acetyldihydrolipoamide | cytosol | 2.2.1.6, 1.2.4.1 | G_PA14_66290 [AO356_08960] | -